One subsystem of B22L (wtscott31/megasphaera-mjr8396c-gem), a genome-scale metabolic model of an organism or community that the file does not name: 25 reactions and 1 gene.

1. 2,5-dioxopentanoate:NADP+ 5-oxidoreductase, EC 1.2.1.3
   H2O + NADP + 2,5-Dioxopentanoate <-> 2 H+ + NADPH + 2-Oxoglutarate  (cytosol)
   Genes: NZ_CP007443_1_328

2. Acetaldehyde:NAD+ oxidoreductase, EC 1.2.1.3
   H2O + NAD + Acetaldehyde -> 2 H+ + NADH + Acetate  (cytosol)
   Genes: NZ_CP007443_1_328

3. 3-aminopropanal:NAD+ oxidoreductase, EC 1.2.1.3
   2 H+ + NADH + beta-Alanine <-> H2O + NAD + 3-Aminopropanal  (cytosol)
   Genes: NZ_CP007443_1_328

4. D-Glyceraldehyde:NAD+ oxidoreductase, EC 1.2.1.3
   H2O + NAD + D-Glyceraldehyde -> 2 H+ + NADH + Glycerate  (cytosol)
   Genes: NZ_CP007443_1_328

5. 4-Aminobutyraldehyde:NAD+ oxidoreductase, EC 1.2.1.3
   H2O + NADP + 4-Aminobutanal -> 2 H+ + NADPH + GABA  (cytosol)
   Genes: NZ_CP007443_1_328

6. 4-aminobutanal:NAD+ 1-oxidoreductase, EC 1.2.1.3
   H2O + NAD + 4-Aminobutanal -> 2 H+ + NADH + GABA  (cytosol)
   Genes: NZ_CP007443_1_328

7. Indole-3-acetaldehyde:NAD+ oxidoreductase, EC 1.2.1.3
   H2O + NAD + Indoleacetaldehyde <-> 2 H+ + NADH + Indoleacetate  (cytosol)
   Genes: NZ_CP007443_1_328

8. 2-Propyn-1-al:NAD+ oxidoreductase, EC 1.2.1.3
   H2O + NAD + 2-Propyn-1-al <-> 2 H+ + NADH + Propynoate  (cytosol)
   Genes: NZ_CP007443_1_328

9. D-Glucuronolactone:NAD+ oxidoreductase, EC 1.2.1.3
   2 H2O + NAD + Glucurone -> 3 H+ + NADH + D-Glucarate  (cytosol)
   Genes: NZ_CP007443_1_328

10. 4-Trimethylammoniobutanal:NAD+ 1-oxidoreductase, EC 1.2.1.3
   H2O + NAD + 4-Trimethylammoniobutanal <-> 2 H+ + NADH + gamma-butyrobetaine  (cytosol)
   Genes: NZ_CP007443_1_328

11. 3,4-Dihydroxyphenylacetaldehyde:NAD+ oxidoreductase, EC 1.2.1.3
   H2O + NAD + Protocatechuatealdehyde <-> 2 H+ + NADH + Homoprotocatechuate  (cytosol)
   Genes: NZ_CP007443_1_328

12. (S)-Methylmalonate semialdehyde:NAD+ oxidoreductase, EC 1.2.1.3
   H2O + NAD + 3-Oxo-2-methylpropanoate <-> 2 H+ + NADH + Methylmalonate  (cytosol)
   Genes: NZ_CP007443_1_328

13. Imidazole acetaldehyde:NAD+ oxidoreductase, EC 1.2.1.3
   H2O + NAD + Imidazole acetaldehyde <-> 2 H+ + NADH + 4-Imidazoleacetate  (cytosol)
   Genes: NZ_CP007443_1_328

14. 3alpha,7alpha-Dihydroxy-5beta-cholestan-26-al:NAD+ oxidoreductase, EC 1.2.1.3
   H2O + NAD + 3alpha,7alpha-Dihydroxy-5beta-cholestan-26-al <-> 2 H+ + NADH + 3alpha,7alpha-Dihydroxy-5beta-cholestanate  (cytosol)
   Genes: NZ_CP007443_1_328

15. 3,4-Dihydroxymandelaldehyde:NAD+ oxidoreductase, EC 1.2.1.3
   H2O + NAD + 3,4-Dihydroxymandelaldehyde <-> 2 H+ + NADH + Dihydroxymandelic acid  (cytosol)
   Genes: NZ_CP007443_1_328

16. 3-Methoxy-4-hydroxyphenylglycolaldehyde:NAD+ oxidoreductase, EC 1.2.1.3
   H2O + NAD + 3-Methoxy-4-hydroxyphenylglycolaldehyde <-> 2 H+ + NADH + Vanillylmandelic acid  (cytosol)
   Genes: NZ_CP007443_1_328

17. 5-Hydroxyindoleacetaldehyde:NAD+ oxidoreductase, EC 1.2.1.3
   H2O + NAD + 5-Hydroxyindoleacetaldehyde <-> 2 H+ + NADH + 5-Hydroxyindoleacetate  (cytosol)
   Genes: NZ_CP007443_1_328

18. N4-Acetylaminobutanal:NAD+ oxidoreductase, EC 1.2.1.3
   H2O + NAD + N4-Acetylaminobutanal <-> 2 H+ + NADH + 4-Acetamidobutanoate  (cytosol)
   Genes: NZ_CP007443_1_328

19. Chloroacetaldehyde:NAD+ oxidoreductase, EC 1.2.1.3
   H2O + NAD + 2-Chloroethanal <-> 2 H+ + NADH + Chloroacetic acid  (cytosol)
   Genes: NZ_CP007443_1_328

20. Aldehyde:NAD+ oxidoreductase, EC 1.2.1.3
   H2O + NAD + Perillaldehyde <-> 2 H+ + NADH + Perillic acid  (cytosol)
   Genes: NZ_CP007443_1_328

21. 1-octanal dehydrogenase (NAD+), EC 1.2.1.3
   H2O + NAD + octanal <-> 2 H+ + NADH + octanoate  (cytosol)
   Genes: NZ_CP007443_1_328

22. fatty aldehyde dehydrogenase, EC 1.2.1.3
   H2O + NAD + 1-Octanal <-> 2 H+ + NADH + octanoate  (cytosol)
   Genes: NZ_CP007443_1_328

23. aldehyde dehydrogenase, putative / antiquitin, putative, EC 1.2.1.3
   H2O + NADP + Acetaldehyde -> 2 H+ + NADPH + Acetate  (cytosol)
   Genes: NZ_CP007443_1_328

24. 3-Butyn-1-al:NAD+ oxidoreductase, EC 1.2.1.3
   H2O + NAD + 3-Butyn-1-al <-> 2 H+ + NADH + 3-Butynoate  (cytosol)
   Genes: NZ_CP007443_1_328

25. ALDEHYDE DEHYDROGENASE, EC 1.2.1.3
   H2O + NAD + 2-Oxopropanal -> 2 H+ + Pyruvate + NADH  (cytosol)
   Genes: NZ_CP007443_1_328

Subsystem: hypotaurine degradation